Cardiolipin Biosynthesis CL(8:0/15:0/16:0/16:0) (SMP0677803)

Organism: Rattus norvegicus
Category: Metabolite Pathway / Metabolic
Propagated by homology from SMP0231671

Summary
Cardiolipin (CL) is an important component of the inner mitochondrial membrane where it constitutes about 20% of the total lipid composition. It is essential for the optimal function of numerous enzymes that are involved in mitochondrial energy metabolism (Wikipedia). Cardiolipin biosynthesis occurs mainly in the mitochondria, but there also exists an alternative synthesis route for CDP-diacylglycerol that takes place in the endoplasmic reticulum. This second route may supplement this pathway. All membrane-localized enzymes are coloured dark green in the image. First, dihydroxyacetone phosphate (or glycerone phosphate) from glycolysis is used by the cytosolic enzyme glycerol-3-phosphate dehydrogenase [NAD(+)] to synthesize sn-glycerol 3-phosphate. Second, the mitochondrial outer membrane enzyme glycerol-3-phosphate acyltransferase esterifies an acyl-group to the sn-1 position of sn-glycerol 3-phosphate to form 1-acyl-sn-glycerol 3-phosphate (lysophosphatidic acid or LPA). Third, the enzyme 1-acyl-sn-glycerol-3-phosphate acyltransferase converts LPA into phosphatidic acid (PA or 1,2-diacyl-sn-glycerol 3-phosphate) by esterifying an acyl-group to the sn-2 position of the glycerol backbone. PA is then transferred to the inner mitochondrial membrane to continue cardiolipin synthesis. Fourth, magnesium-dependent phosphatidate cytidylyltransferase catalyzes the conversion of PA into CDP-diacylglycerol. Fifth, CDP-diacylglycerol--glycerol-3-phosphate 3-phosphatidyltransferase synthesizes phosphatidylglycerophosphate (PGP). Sixth, phosphatidylglycerophosphatase and protein-tyrosine phosphatase dephosphorylates PGP to form phosphatidylglycerol (PG). Last, cardiolipin synthase catalyzes the synthesis of cardiolipin by transferring a phosphatidyl group from a second CDP-diacylglycerol to PG. It requires a divalent metal cation cofactor.

References
PMID 15057822, PMID 22673903, PMID 15489334, PMID 15632090